Pathway: Microbial metabolism in diverse environments - Haemophilus aegyptius
KEGG pathway haeg01120
Organism: Haemophilus aegyptius (Prokaryotes > Bacteria > other Gammaproteobacteria > Haemophilus)
The steps and any description are KEGG's general ones. This genome's genes are matched to them by orthology.
Class: Pathway map

## Pentose phosphate pathway (Pentose phosphate cycle) (module M00004, complete in this genome)
1. beta-D-Glucose 6-phosphate <=> D-Glucono-1,5-lactone 6-phosphate. beta-D-Glucose 6-phosphate + NADP+ <=> D-Glucono-1,5-lactone 6-phosphate + NADPH + H+ (R02736, EC 1.1.1.363, 1.1.1.49). Catalysed by glucose-6-phosphate 1-dehydrogenase: zwf (NCTC8502_00580). Alternatively: beta-D-Glucose 6-phosphate + NAD+ <=> D-Glucono-1,5-lactone 6-phosphate + NADH + H+ (R10907, EC 1.1.1.363). Catalysed by glucose-6-phosphate 1-dehydrogenase: zwf.
2. D-Glucono-1,5-lactone 6-phosphate <=> 6-Phospho-D-gluconate. D-Glucono-1,5-lactone 6-phosphate + H2O <=> 6-Phospho-D-gluconate (R02035, EC 3.1.1.31). Catalysed by 6-phosphogluconolactonase: pgl (NCTC8502_00581).
3. 6-Phospho-D-gluconate <=> D-Ribulose 5-phosphate. 6-Phospho-D-gluconate + NADP+ <=> D-Ribulose 5-phosphate + CO2 + NADPH + H+ (R01528, EC 1.1.1.44). Catalysed by 6-phosphogluconate dehydrogenase: gnd (NCTC8502_00584). Alternatively: 6-Phospho-D-gluconate + NAD+ <=> D-Ribulose 5-phosphate + CO2 + NADH + H+ (R10221, EC 1.1.1.343). Catalysed by 6-phosphogluconate dehydrogenase: gnd.
4. D-Ribulose 5-phosphate <=> D-Xylulose 5-phosphate (R01529, EC 5.1.3.1). Catalysed by ribulose-phosphate 3-epimerase: rpe (NCTC8502_00572).
5. From the product of step 3: D-Ribulose 5-phosphate <=> D-Ribose 5-phosphate. D-Ribose 5-phosphate <=> D-Ribulose 5-phosphate (R01056, EC 5.3.1.6). Catalysed by ribose 5-phosphate isomerase A: rpiA (NCTC8502_00671).
6. D-Ribose 5-phosphate + D-Xylulose 5-phosphate <=> Sedoheptulose 7-phosphate + D-Glyceraldehyde 3-phosphate. Sedoheptulose 7-phosphate + D-Glyceraldehyde 3-phosphate <=> D-Ribose 5-phosphate + D-Xylulose 5-phosphate (R01641, EC 2.2.1.1). Catalysed by transketolase: tktA (NCTC8502_02049).
7. Sedoheptulose 7-phosphate + D-Glyceraldehyde 3-phosphate <=> D-Erythrose 4-phosphate + D-Fructose 6-phosphate (R08575, EC 2.2.1.2). Catalysed by transaldolase: talB (NCTC8502_01251).
8. D-Erythrose 4-phosphate + D-Xylulose 5-phosphate <=> D-Fructose 6-phosphate + D-Glyceraldehyde 3-phosphate. D-Fructose 6-phosphate + D-Glyceraldehyde 3-phosphate <=> D-Erythrose 4-phosphate + D-Xylulose 5-phosphate (R01067, EC 2.2.1.1). Catalysed by transketolase: tktA.
9. D-Fructose 6-phosphate <=> alpha-D-Glucose 6-phosphate. alpha-D-Glucose 6-phosphate <=> D-Fructose 6-phosphate (R13199, EC 5.3.1.9). Catalysed by glucose-6-phosphate isomerase: pgi (NCTC8502_01421).
10. alpha-D-Glucose 6-phosphate <=> beta-D-Glucose 6-phosphate (R02739, EC 5.1.3.15, 5.3.1.9). Catalysed by glucose-6-phosphate 1-epimerase: yeaD (NCTC8502_01693); glucose-6-phosphate isomerase: pgi.

## Phosphate acetyltransferase-acetate kinase pathway, acetyl-CoA => acetate (module M00579, complete in this genome)
1. Acetyl-CoA <=> Acetyl phosphate. Acetyl-CoA + Orthophosphate <=> CoA + Acetyl phosphate (R00230, EC 2.3.1.8). Catalysed by phosphate acetyltransferase: pta (NCTC8502_01330).
2. Acetyl phosphate <=> Acetate. ATP + Acetate <=> ADP + Acetyl phosphate (R00315, EC 2.7.2.1). Catalysed by acetate kinase: ackA (NCTC8502_01331).

## CAM (Crassulacean acid metabolism), dark (module M00168, complete in this genome)
1. Phosphoenolpyruvate + CO2 <=> Oxaloacetate. Orthophosphate + Oxaloacetate <=> H2O + Phosphoenolpyruvate + CO2 (R00345, EC 4.1.1.31). Catalysed by phosphoenolpyruvate carboxylase: ppc (NCTC8502_01356).
2. Oxaloacetate <=> (S)-Malate. (S)-Malate + NAD+ <=> Oxaloacetate + NADH + H+ (R00342, EC 1.1.1.37). Catalysed by malate dehydrogenase: mdh (NCTC8502_01337).

## Reductive pentose phosphate cycle (Calvin cycle) (module M00165, partly present)
1. CO2 + D-Ribulose 1,5-bisphosphate <=> 3-Phospho-D-glycerate. Reaction R00024. No gene is listed for this step.
2. 3-Phospho-D-glycerate <=> 3-Phospho-D-glyceroyl phosphate. ATP + 3-Phospho-D-glycerate <=> ADP + 3-Phospho-D-glyceroyl phosphate (R01512, EC 2.7.2.3). Catalysed by phosphoglycerate kinase: pgk (NCTC8502_00614).
3. 3-Phospho-D-glyceroyl phosphate <=> D-Glyceraldehyde 3-phosphate. D-Glyceraldehyde 3-phosphate + Orthophosphate + NAD+ <=> 3-Phospho-D-glyceroyl phosphate + NADH + H+ (R01061, EC 1.2.1.12). Catalysed by glyceraldehyde 3-phosphate dehydrogenase (phosphorylating): gapA (NCTC8502_01932).
4. D-Glyceraldehyde 3-phosphate <=> Glycerone phosphate (R01015, EC 5.3.1.1). Catalysed by triosephosphate isomerase (TIM): tpiA (NCTC8502_00526).
5. D-Glyceraldehyde 3-phosphate + Glycerone phosphate <=> D-Fructose 1,6-bisphosphate. D-Fructose 1,6-bisphosphate <=> Glycerone phosphate + D-Glyceraldehyde 3-phosphate (R01068, EC 4.1.2.13). Catalysed by fructose-bisphosphate aldolase, class II: fbaA (NCTC8502_00615).
6. D-Fructose 1,6-bisphosphate <=> D-Fructose 6-phosphate. D-Fructose 1,6-bisphosphate + H2O <=> D-Fructose 6-phosphate + Orthophosphate (R00762, EC 3.1.3.11). Catalysed by fructose-1,6-bisphosphatase II: glpX (NCTC8502_00538); fructose-1,6-bisphosphatase I: fbp (NCTC8502_01347).
7. D-Fructose 6-phosphate + D-Glyceraldehyde 3-phosphate <=> D-Erythrose 4-phosphate + D-Xylulose 5-phosphate. Reaction R01067 (tktA), as in step 8 of module M00004.
8. D-Erythrose 4-phosphate + Glycerone phosphate <=> Sedoheptulose 1,7-bisphosphate. Sedoheptulose 1,7-bisphosphate <=> Glycerone phosphate + D-Erythrose 4-phosphate (R01829, EC 4.1.2.13). Catalysed by fructose-bisphosphate aldolase, class II: fbaA.
9. From the product of step 7: D-Erythrose 4-phosphate + D-Fructose 6-phosphate <=> Sedoheptulose 7-phosphate + D-Glyceraldehyde 3-phosphate. Reaction R08575 (talB), as in step 7 of module M00004.
10. From the product of step 8: Sedoheptulose 1,7-bisphosphate <=> Sedoheptulose 7-phosphate. Reaction R01845. No gene is listed for this step.
11. Sedoheptulose 7-phosphate + D-Glyceraldehyde 3-phosphate <=> D-Ribose 5-phosphate + D-Xylulose 5-phosphate. Reaction R01641 (tktA), as in step 6 of module M00004.
12. D-Ribose 5-phosphate <=> D-Ribulose 5-phosphate. Reaction R01056 (rpiA), as in step 5 of module M00004.
13. From the product of step 11: D-Xylulose 5-phosphate <=> D-Ribulose 5-phosphate. Reaction R01529 (rpe), as in step 4 of module M00004.
14. D-Ribulose 5-phosphate <=> D-Ribulose 1,5-bisphosphate. Reaction R01523. No gene is listed for this step.

## Formaldehyde assimilation, serine pathway (module M00346, partly present)
1. Glycine <=> L-Serine. 5,10-Methylenetetrahydrofolate + Glycine + H2O <=> Tetrahydrofolate + L-Serine (R00945, EC 2.1.2.1). Catalysed by glycine hydroxymethyltransferase: glyA (NCTC8502_00113).
2. L-Serine <=> Hydroxypyruvate. Reaction R00588. No gene is listed for this step.
3. Hydroxypyruvate <=> D-Glycerate. D-Glycerate + NAD+ <=> Hydroxypyruvate + NADH + H+ (R01388, EC 1.1.1.29). Catalysed by glycerate dehydrogenase: NCTC8502_01524.
4. D-Glycerate <=> 2-Phospho-D-glycerate. D-Glycerate + ATP <=> 2-Phospho-D-glycerate + ADP (R08572, EC 2.7.1.165). Catalysed by glycerate 2-kinase: glxK (NCTC8502_02023).
5. 2-Phospho-D-glycerate <=> Phosphoenolpyruvate. 2-Phospho-D-glycerate <=> Phosphoenolpyruvate + H2O (R00658, EC 4.2.1.11). Catalysed by enolase 1/2/3: eno (NCTC8502_00063).
6. Phosphoenolpyruvate <=> Oxaloacetate. Reaction R00345 (ppc), as in step 1 of module M00168.
7. Oxaloacetate <=> (S)-Malate. Reaction R00342 (mdh), as in step 2 of module M00168.
8. (S)-Malate <=> L-Malyl-CoA. Reaction R01256. No gene is listed for this step.
9. L-Malyl-CoA <=> Glyoxylate. Reaction R00473. No gene is listed for this step.
10. Glyoxylate <=> Glycine. Reaction R00588. No gene is listed for this step.

## Dissimilatory nitrate reduction, nitrate => ammonia (module M00530, partly present)
1. Nitrate => Nitrite. Nitrite + Acceptor + H2O <=> Nitrate + Reduced acceptor (R00798, EC 1.7.99.-). Catalysed by nitrate reductase (cytochrome): napA (NCTC8502_00875); nitrate reductase (cytochrome), electron transfer subunit: napB (NCTC8502_00872). Alternatively: 2 Ferrocytochrome + Nitrate <=> 2 Ferricytochrome + Nitrite + H2O (R03071, EC 1.9.6.1). Catalysed by nitrate reductase (cytochrome): napA.
2. Nitrite <=> Ammonia. Ammonia + 2 H2O + 6 Ferricytochrome c <=> Nitrite + 6 Ferrocytochrome c + 6 H+ (R05712, EC 1.7.2.2). Catalysed by nitrite reductase (cytochrome c-552): nrfA (NCTC8502_01203).

## Further reactions
* Acetyl-CoA <=> Malonyl-CoA. ATP + Acetyl-CoA + HCO3- <=> ADP + Orthophosphate + Malonyl-CoA (R00742, EC 6.4.1.2). Catalysed by acetyl-CoA carboxylase, biotin carboxylase subunit: accC (NCTC8502_00023); acetyl-CoA carboxylase carboxyl transferase subunit alpha: accA (NCTC8502_00735); acetyl-CoA carboxylase carboxyl transferase subunit beta: accD (NCTC8502_01775); acetyl-CoA carboxylase biotin carboxyl carrier protein: accB (NCTC8502_00024).
* Succinate <=> Fumarate. Quinone + Succinate <=> Hydroquinone + Fumarate (R02164, EC 1.3.5.1). Catalysed by succinate dehydrogenase flavoprotein subunit: frdA (NCTC8502_00169); succinate dehydrogenase iron-sulfur subunit: frdB (NCTC8502_00170); succinate dehydrogenase subunit C: frdC (NCTC8502_00171); succinate dehydrogenase subunit D: frdD (NCTC8502_00172).
* Fumarate <=> (S)-Malate. (S)-Malate <=> Fumarate + H2O (R01082, EC 4.2.1.2). Catalysed by fumarate hydratase, class II: fumC (NCTC8502_01625).
* Succinate <=> Succinyl-CoA. ATP + Succinate + CoA <=> ADP + Orthophosphate + Succinyl-CoA (R00405, EC 6.2.1.5). Catalysed by succinyl-CoA synthetase alpha subunit: sucD (NCTC8502_01324); succinyl-CoA synthetase beta subunit: sucC (NCTC8502_01323).
* 2-Oxoglutarate <=> L-Glutamate. L-Glutamate + NADP+ + H2O <=> 2-Oxoglutarate + Ammonia + NADPH + H+ (R00248, EC 1.4.1.4). Catalysed by glutamate dehydrogenase (NADP+): gdhA (NCTC8502_01050).
* 10-Formyltetrahydrofolate <=> 5,10-Methenyltetrahydrofolate. 5,10-Methenyltetrahydrofolate + H2O <=> 10-Formyltetrahydrofolate + H+ (R01655, EC 3.5.4.9). Catalysed by methylenetetrahydrofolate dehydrogenase (NADP+) / methenyltetrahydrofolate cyclohydrolase: folD (NCTC8502_00357).
* 5,10-Methenyltetrahydrofolate <=> 5,10-Methylenetetrahydrofolate. 5,10-Methylenetetrahydrofolate + NADP+ <=> 5,10-Methenyltetrahydrofolate + NADPH (R01220, EC 1.5.1.5). Catalysed by methylenetetrahydrofolate dehydrogenase (NADP+) / methenyltetrahydrofolate cyclohydrolase: folD.
* 5,10-Methylenetetrahydrofolate <=> 5-Methyltetrahydrofolate. 5-Methyltetrahydrofolate + NAD+ <=> 5,10-Methylenetetrahydrofolate + NADH + H+ (R07168, EC 1.5.1.54). Catalysed by methylenetetrahydrofolate reductase (NADH): metF (NCTC8502_01655).
* (2R)-3-Sulfolactate <=> 3-Sulfopyruvate. (2R)-3-Sulfolactate + NAD+ <=> 3-Sulfopyruvate + NADH + H+ (R07136, EC 1.1.1.37). Catalysed by malate dehydrogenase: mdh.
* L-Aspartate <=> 4-Phospho-L-aspartate. ATP + L-Aspartate <=> ADP + 4-Phospho-L-aspartate (R00480, EC 2.7.2.4). Catalysed by bifunctional aspartokinase / homoserine dehydrogenase 1: thrA (NCTC8502_02020).
* 4-Phospho-L-aspartate <=> L-Aspartate 4-semialdehyde. L-Aspartate 4-semialdehyde + Orthophosphate + NADP+ <=> 4-Phospho-L-aspartate + NADPH + H+ (R02291, EC 1.2.1.11). Catalysed by aspartate-semialdehyde dehydrogenase: asd (NCTC8502_00455).
* L-Aspartate 4-semialdehyde <=> L-2,4-Diaminobutanoate. L-Glutamate + L-Aspartate 4-semialdehyde <=> 2-Oxoglutarate + L-2,4-Diaminobutanoate (R06977, EC 2.6.1.76). Catalysed by diaminobutyrate-2-oxoglutarate transaminase: dat (NCTC8502_00045).
* D-Fructose 6-phosphate <=> D-Fructose 1,6-bisphosphate. ATP + D-Fructose 6-phosphate <=> ADP + D-Fructose 1,6-bisphosphate (R00756, EC 2.7.1.11). Catalysed by 6-phosphofructokinase 1: pfkA (NCTC8502_00012).
* Oxaloacetate <=> Phosphoenolpyruvate. ATP + Oxaloacetate <=> ADP + Phosphoenolpyruvate + CO2 (R00341, EC 4.1.1.49). Catalysed by phosphoenolpyruvate carboxykinase (ATP): pckA (NCTC8502_00194).
* (S)-Malate <=> Pyruvate + CO2. (S)-Malate + NADP+ <=> Pyruvate + CO2 + NADPH + H+ (R00216, EC 1.1.1.40). Catalysed by malate dehydrogenase (oxaloacetate-decarboxylating)(NADP+): maeB (NCTC8502_01790).
* Glycolate <=> Glyoxylate. Glycolate + NAD+ <=> Glyoxylate + NADH + H+ (R00717, EC 1.1.1.29). Catalysed by glycerate dehydrogenase: NCTC8502_01524.
* Pyruvate <=> Phosphoenolpyruvate. ATP + Pyruvate <=> ADP + Phosphoenolpyruvate (R00200, EC 2.7.1.40). Catalysed by pyruvate kinase: pykA (NCTC8502_01424).
* Pyruvate <=> Acetyl-CoA. Pyruvate + CoA + NAD+ <=> Acetyl-CoA + CO2 + NADH + H+ (R00209, EC 1.2.1.104). Catalysed by pyruvate dehydrogenase E1 component: aceE (NCTC8502_01803); dihydrolipoyl dehydrogenase: lpdA (NCTC8502_01805); pyruvate dehydrogenase E2 component (dihydrolipoyllysine-residue acetyltransferase): aceF (NCTC8502_01804).
* Pyruvate <=> Acetyl-CoA. Acetyl-CoA + Formate <=> CoA + Pyruvate (R00212, EC 2.3.1.54). Catalysed by formate C-acetyltransferase: pflB (NCTC8502_01060).
* 2-Oxoglutarate <=> Succinyl-CoA. 2-Oxoglutarate + CoA + NAD+ <=> Succinyl-CoA + CO2 + NADH + H+ (R08549, EC 1.2.1.105). Catalysed by 2-oxoglutarate dehydrogenase E1 component: sucA (NCTC8502_01831); dihydrolipoyl dehydrogenase: lpdA; 2-oxoglutarate dehydrogenase E2 component (dihydrolipoamide succinyltransferase): sucB (NCTC8502_01830).
* L-Glutamate <=> L-Glutamyl-tRNA(Glu). tRNA(Glu) + L-Glutamate + ATP <=> L-Glutamyl-tRNA(Glu) + Diphosphate + AMP (R05578, EC 6.1.1.17). Catalysed by glutamyl-tRNA synthetase: gltX (NCTC8502_00950).
* Uroporphyrinogen III <=> Precorrin 2. 2 S-Adenosyl-L-methionine + Uroporphyrinogen III <=> 2 S-Adenosyl-L-homocysteine + Precorrin 2 (R03194, EC 2.1.1.107). Catalysed by uroporphyrin-III C-methyltransferase: hemX (NCTC8502_00363).
* 3-Phospho-D-glycerate <=> 3-Phosphonooxypyruvate. 3-Phospho-D-glycerate + NAD+ <=> 3-Phosphonooxypyruvate + NADH + H+ (R01513, EC 1.1.1.95). Catalysed by D-3-phosphoglycerate dehydrogenase / 2-oxoglutarate reductase: serA (NCTC8502_00670).
* Glycerone phosphate <=> Methylglyoxal. Glycerone phosphate <=> Methylglyoxal + Orthophosphate (R01016, EC 4.2.3.3). Catalysed by methylglyoxal synthase: mgsA (NCTC8502_01802).
* D-Ribose 5-phosphate <=> 5-Phospho-alpha-D-ribose 1-diphosphate. ATP + D-Ribose 5-phosphate <=> AMP + 5-Phospho-alpha-D-ribose 1-diphosphate (R01049, EC 2.7.6.1). Catalysed by ribose-phosphate pyrophosphokinase: prsA (NCTC8502_01391).
* L-Serine <=> O-Acetyl-L-serine. L-Serine + Acetyl-CoA <=> O-Acetyl-L-serine + CoA (R00586, EC 2.3.1.30). Catalysed by serine O-acetyltransferase: cysE (NCTC8502_00360).
* Hydrogen sulfide + O-Acetyl-L-serine <=> Acetate + L-Cysteine. O-Acetyl-L-serine + Hydrogen sulfide <=> L-Cysteine + Acetate (R00897, EC 2.5.1.47). Catalysed by cysteine synthase: cysK (NCTC8502_01237).
* L-Serine <=> 5,10-Methylenetetrahydromethanopterin. L-Serine + 5,6,7,8-Tetrahydromethanopterin <=> 5,10-Methylenetetrahydromethanopterin + Glycine + H2O (R09099, EC 2.1.2.1). Catalysed by glycine hydroxymethyltransferase: glyA.
* 2-Phospho-D-glycerate <=> 3-Phospho-D-glycerate (R01518, EC 5.4.2.11). Catalysed by 2,3-bisphosphoglycerate-dependent phosphoglycerate mutase: gpmA (NCTC8502_00299).
* alpha-D-Glucose 6-phosphate <=> beta-D-Fructose 6-phosphate (R02740, EC 5.3.1.9). Catalysed by glucose-6-phosphate isomerase: pgi.
* Formate <=> CO2. Formate + NAD+ <=> H+ + CO2 + NADH (R00519, EC 1.17.1.9). Catalysed by formate dehydrogenase major subunit: fdxG (NCTC8502_01938).
* S-Formylglutathione <=> Formate. S-Formylglutathione + H2O <=> Formate + Glutathione (R00527, EC 3.1.2.12). Catalysed by S-formylglutathione hydrolase: NCTC8502_01055.
* L-Aspartate 4-semialdehyde <=> (2S,4S)-4-Hydroxy-2,3,4,5-tetrahydrodipicolinate. L-Aspartate 4-semialdehyde + Pyruvate <=> (2S,4S)-4-Hydroxy-2,3,4,5-tetrahydrodipicolinate + H2O (R10147, EC 4.3.3.7). Catalysed by 4-hydroxy-tetrahydrodipicolinate synthase: dapA (NCTC8502_00971).
* L-2,4-Diaminobutanoate <=> 1,3-Diaminopropane. L-2,4-Diaminobutanoate <=> 1,3-Diaminopropane + CO2 (R07650, EC 4.1.1.86). Catalysed by L-2,4-diaminobutyrate decarboxylase: ddc (NCTC8502_00048).
* Urea <=> HCO3- + Ammonia. Urea + 2 H2O <=> HCO3- + 2 Ammonia (R13420, EC 3.5.1.5). Catalysed by urease subunit alpha: ureC (NCTC8502_00600); urease subunit beta: ureB (NCTC8502_00599); urease subunit gamma: ureA (NCTC8502_00598).
* Ammonia <=> L-Glutamine. ATP + L-Glutamate + Ammonia <=> ADP + Orthophosphate + L-Glutamine (R00253, EC 6.3.1.2). Catalysed by glutamine synthetase: glnA (NCTC8502_00138).
* Dimethyl sulfide <=> Dimethyl sulfoxide. Dimethyl sulfide + Menaquinone + H2O <=> Dimethyl sulfoxide + Menaquinol (R09501, EC 1.8.5.3). Catalysed by anaerobic dimethyl sulfoxide reductase subunit A: dmsA (NCTC8502_01145); anaerobic dimethyl sulfoxide reductase subunit B: dmsB (NCTC8502_01144); anaerobic dimethyl sulfoxide reductase subunit C: dmsC (NCTC8502_01143).
* 3'-Phosphoadenylyl sulfate <=> Adenylyl sulfate. 3'-Phosphoadenylyl sulfate + H2O <=> Adenylyl sulfate + Orthophosphate (R00508, EC 3.1.3.7). Catalysed by 3'(2'), 5'-bisphosphate nucleotidase: cysQ (NCTC8502_00579).
* O-Succinyl-L-homoserine + Hydrogen sulfide <=> L-Homocysteine + Succinate (R01288, EC 2.5.1.48). Catalysed by cystathionine gamma-synthase: metB (NCTC8502_02013).
* Thiosulfate <=> Sulfite. Thiosulfate + Cyanide ion <=> Sulfite + Thiocyanate (R01931, EC 2.8.1.1). Catalysed by thiosulfate sulfurtransferase: glpE (NCTC8502_00525).
* Carbamoyl phosphate <=> Ammonia + CO2. ATP + Ammonia + HCO3- <=> ADP + Carbamoyl phosphate + H2O (R00150, EC 2.7.2.2). Catalysed by carbamate kinase: arcC1 (NCTC8502_00434).
* D-Glucose 1-phosphate <=> UDP-glucose. UTP + D-Glucose 1-phosphate <=> Diphosphate + UDP-glucose (R00289, EC 2.7.7.9). Catalysed by UTP--glucose-1-phosphate uridylyltransferase: galU (NCTC8502_00191).
* O-Phospho-L-serine <=> L-Serine. O-Phospho-L-serine + H2O <=> L-Serine + Orthophosphate (R00582, EC 3.1.3.3). Catalysed by phosphoserine phosphatase: serB (NCTC8502_02048).
* (R)-Lactate <=> Pyruvate. (R)-Lactate + NAD+ <=> Pyruvate + NADH + H+ (R00704, EC 1.1.1.28). Catalysed by D-lactate dehydrogenase (quinone): dld (NCTC8502_01820); D-lactate dehydrogenase: ldhA (NCTC8502_02012).
* D-Fructose 1-phosphate <=> Glycerone phosphate. D-Fructose 1-phosphate <=> Glycerone phosphate + D-Glyceraldehyde (R02568, EC 4.1.2.13). Catalysed by fructose-bisphosphate aldolase, class II: fbaA.
* alpha-D-Glucose <=> beta-D-Glucose (R01602, EC 5.1.3.3). Catalysed by aldose 1-epimerase: galM (NCTC8502_00185).
* Pyridoxamine <=> Pyridoxal. Pyridoxamine + H2O + Oxygen <=> Pyridoxal + Ammonia + Hydrogen peroxide (R01710, EC 1.4.3.5). Catalysed by pyridoxamine 5'-phosphate oxidase: pdxH (NCTC8502_00140).
* Pyridoxine <=> Pyridoxal. Pyridoxine + Oxygen <=> Pyridoxal + Hydrogen peroxide (R01711, EC 1.4.3.5). Catalysed by pyridoxamine 5'-phosphate oxidase: pdxH.
* L-Homoserine <=> O-Phospho-L-homoserine. ATP + L-Homoserine <=> ADP + O-Phospho-L-homoserine (R01771, EC 2.7.1.39). Catalysed by homoserine kinase: thrB (NCTC8502_02019).
* O-Phospho-L-homoserine <=> L-Threonine. O-Phospho-L-homoserine + H2O <=> L-Threonine + Orthophosphate (R01466, EC 4.2.3.1). Catalysed by threonine synthase: thrC (NCTC8502_02018).
* L-Homoserine <=> L-Aspartate 4-semialdehyde. L-Homoserine + NAD+ <=> L-Aspartate 4-semialdehyde + NADH + H+ (R01773, EC 1.1.1.3). Catalysed by bifunctional aspartokinase / homoserine dehydrogenase 1: thrA.
* L-Homoserine <=> L-Aspartate 4-semialdehyde. L-Homoserine + NADP+ <=> L-Aspartate 4-semialdehyde + NADPH + H+ (R01775, EC 1.1.1.3). Catalysed by bifunctional aspartokinase / homoserine dehydrogenase 1: thrA.
* L-Homoserine <=> O-Succinyl-L-homoserine. Succinyl-CoA + L-Homoserine <=> CoA + O-Succinyl-L-homoserine (R01777, EC 2.3.1.46). Catalysed by homoserine O-acetyltransferase/O-succinyltransferase: metX (NCTC8502_01772).
* N-Succinyl-LL-2,6-diaminoheptanedioate <=> LL-2,6-Diaminoheptanedioate. N-Succinyl-LL-2,6-diaminoheptanedioate + H2O <=> Succinate + LL-2,6-Diaminoheptanedioate (R02734, EC 3.5.1.18). Catalysed by succinyl-diaminopimelate desuccinylase: dapE (NCTC8502_02035).
* LL-2,6-Diaminoheptanedioate <=> meso-2,6-Diaminoheptanedioate (R02735, EC 5.1.1.7). Catalysed by diaminopimelate epimerase: dapF (NCTC8502_00308).
* meso-2,6-Diaminoheptanedioate <=> L-Lysine. meso-2,6-Diaminoheptanedioate <=> L-Lysine + CO2 (R00451, EC 4.1.1.20). Catalysed by diaminopimelate decarboxylase: lysA (NCTC8502_00331).
* L-Fucose <=> L-Fuculose (R03163, EC 5.3.1.25, 5.3.1.3). Catalysed by L-fucose/D-arabinose isomerase: fucI (NCTC8502_00350).
* L-Fuculose <=> L-Fuculose 1-phosphate. ATP + L-Fuculose <=> ADP + L-Fuculose 1-phosphate (R03241, EC 2.7.1.51). Catalysed by L-fuculokinase: fucK (NCTC8502_00351).
* L-Fuculose 1-phosphate <=> (S)-Lactaldehyde + Glycerone phosphate. L-Fuculose 1-phosphate <=> Glycerone phosphate + (S)-Lactaldehyde (R02262, EC 4.1.2.17). Catalysed by L-fuculose-phosphate aldolase: fucA (NCTC8502_00353).
* D-Fructose <=> D-Fructose 1-phosphate. Protein N(pi)-phospho-L-histidine + D-Fructose <=> Protein histidine + D-Fructose 1-phosphate (R03232, EC 2.7.1.202). Catalysed by fructose PTS system EIIBC or EIIC component: fruA (NCTC8502_00691).
* O-Phospho-L-serine <=> 3-Phosphonooxypyruvate. O-Phospho-L-serine + 2-Oxoglutarate <=> 3-Phosphonooxypyruvate + L-Glutamate (R04173, EC 2.6.1.52). Catalysed by phosphoserine aminotransferase: serC (NCTC8502_01295).
* 2,3,4,5-Tetrahydrodipicolinate <=> (2S,4S)-4-Hydroxy-2,3,4,5-tetrahydrodipicolinate. 2,3,4,5-Tetrahydrodipicolinate + NAD+ + H2O <=> (2S,4S)-4-Hydroxy-2,3,4,5-tetrahydrodipicolinate + NADH + H+ (R04198, EC 1.17.1.8). Catalysed by 4-hydroxy-tetrahydrodipicolinate reductase: dapB (NCTC8502_01702).
* 2,3,4,5-Tetrahydrodipicolinate <=> (2S,4S)-4-Hydroxy-2,3,4,5-tetrahydrodipicolinate. 2,3,4,5-Tetrahydrodipicolinate + NADP+ + H2O <=> (2S,4S)-4-Hydroxy-2,3,4,5-tetrahydrodipicolinate + NADPH + H+ (R04199, EC 1.17.1.8). Catalysed by 4-hydroxy-tetrahydrodipicolinate reductase: dapB.
* 2,3,4,5-Tetrahydrodipicolinate <=> N-Succinyl-2-L-amino-6-oxoheptanedioate. Succinyl-CoA + 2,3,4,5-Tetrahydrodipicolinate + H2O <=> CoA + N-Succinyl-2-L-amino-6-oxoheptanedioate (R04365, EC 2.3.1.117). Catalysed by 2,3,4,5-tetrahydropyridine-2,6-dicarboxylate N-succinyltransferase: dapD (NCTC8502_01358).

## Other genes on the map
* fucU (NCTC8502_00352): L-fucose mutarotase [K02431; EC 5.1.3.29]
* fdx (NCTC8502_00849): [2Fe-2S] ferredoxin [K04755]

## Modules complete in this genome
* Pentose phosphate pathway (Pentose phosphate cycle) (M00004)
* Pentose phosphate pathway, oxidative phase, glucose-6P => ribulose-5P (M00006)
* Pentose phosphate pathway, non-oxidative phase, fructose-6P => ribose-5P (M00007)
* Phosphate acetyltransferase-acetate kinase pathway, acetyl-CoA => acetate (M00579)
* CAM (Crassulacean acid metabolism), dark (M00168)
